AGORA2 Escherichia coli KTE215: Nitrogen metabolism
Organism: Escherichia coli KTE215
4 reactions and 4 genes.

1. NADH:hydroxylamine oxidoreductase
   Water + Nicotinamide adenine dinucleotide + Ammonium <-> 2 proton + Hydroxylamine + Nicotinamide adenine dinucleotide - reduced  (cytosol)
   Genes: A175_RS18330 or WP_000458845.1

2. nitric oxide dioxygenase, EC 1.14.12.17
   Nicotinamide adenine dinucleotide - reduced + 2 Nitric oxide + 2 O2 -> proton + Nicotinamide adenine dinucleotide + 2 Nitrate  (cytosol)
   Genes: 1181761.3.2816_88.peg

3. nitric oxide dioxygenase, EC 1.14.12.17
   Nicotinamide adenine dinucleotide phosphate - reduced + 2 Nitric oxide + 2 O2 -> proton + Nicotinamide adenine dinucleotide phosphate + 2 Nitrate  (cytosol)
   Genes: 1181761.3.2816_88.peg

4. Ureidoglycolate hydrolase, EC 3.5.3.19
   Water + 2 proton + (-)-Ureidoglycolate -> Carbon dioxide + glyoxylate + 2 Ammonium  (cytosol)
   Genes: A175_RS19895

Genes: A175_RS18330, WP_000458845.1, 1181761.3.2816_88.peg, A175_RS19895